One subsystem of AGORA2 Escherichia coli O104 H4 str 11 02281, a genome-scale metabolic model of Escherichia coli O104 H4 str 11 02281, version 2.01: 15 reactions and 23 genes.

- 5-amino-1-(5-phospho-D-ribosyl)imidazole + H2O -> 4-Amino-5-hydroxymethyl-2-methylpyrimidine + glycolaldehyde + 0.5 O2 + phosphate in the cytosol. 4-amino-5-hydroxymethyl-2-methylpyrimidine synthetase, encoded by BAE61_RS13955.
- 4-Amino-5-hydroxymethyl-2-methylpyrimidine + ATP -> 4-Amino-2-methyl-5-phosphomethylpyrimidine + ADP + H+ in the cytosol. hydroxymethylpyrimidine kinase (ATP) (EC 2.7.1.49), encoded by BAE61_RS26190.
- 4-Amino-2-methyl-5-phosphomethylpyrimidine + ATP -> 2-Methyl-4-amino-5-hydroxymethylpyrimidine diphosphate + ADP in the cytosol. phosphomethylpyrimidine kinase (EC 2.7.4.7), encoded by 1240772.3.5234_18.peg.
- 2-Methyl-4-amino-5-hydroxymethylpyrimidine diphosphate + 4-Methyl-5-(2-phosphoethyl)-thiazole + H+ -> Diphosphate + Thiamin monophosphate in the cytosol. thiamine-phosphate diphosphorylase (EC 2.5.1.3), encoded by BAE61_RS13950.
- H2O + Thiamin monophosphate -> phosphate + Thiamin in the cytosol. Thiamin Phosphatase (EC 3.1.3.1, 3.1.3.100, 3.1.3.2), encoded by WP_001299673.1.
- ATP + Thiamin -> ADP + H+ + Thiamin monophosphate in the cytosol. thiamine kinase (EC 2.7.1.89), encoded by WP_001116554.1 or BAE61_RS00735.
- ATP + Thiamin monophosphate -> ADP + Thiamine diphosphate in the cytosol. thiamine-phosphate kinase (EC 2.7.4.16), encoded by BAE61_RS18810 or WP_000742107.1.
- 2-Methyl-4-amino-5-hydroxymethylpyrimidine diphosphate + 4-Methyl-5-[2-(phosphonooxy)ethyl]-1,3-thiazole-2-carboxylate + 2 H+ <-> CO2 + Diphosphate + Thiamin monophosphate in the cytosol. Thiamine-phosphate diphosphorylase, encoded by 1240772.3.2795_5.peg.
- H2O + Thiamin -> 4-Amino-5-hydroxymethyl-2-methylpyrimidine + 4-Methyl-5-(2-hydroxyethyl)-thiazole + H+ in the cytosol. thiaminase (EC 3.5.99.2), encoded by WP_000766907.1 or WP_001237072.1 or BAE61_RS20030.
- 4-Methyl-5-(2-hydroxyethyl)-thiazole + ATP -> 4-Methyl-5-(2-phosphoethyl)-thiazole + ADP + H+ in the cytosol. hydroxyethylthiazole kinase (EC 2.7.1.50), encoded by WP_001195605.1 or BAE61_RS26195.
- 5-amino-1-(5-phospho-D-ribosyl)imidazole + H2O + NAD+ -> 4-Amino-2-methyl-5-phosphomethylpyrimidine + 2 Formate + 3 H+ + NADH in the cytosol. 4-amino-2-methyl-5-phosphomethylpyrimidine synthetase, no gene assigned.
- 5-amino-1-(5-phospho-D-ribosyl)imidazole + S-Adenosyl-L-methionine -> 4-Amino-2-methyl-5-phosphomethylpyrimidine + carbon monoxide + 5-Deoxyadenosine + Formate + 2 H+ + L-methionine in the cytosol. 4-amino-2-methyl-5-phosphomethylpyrimidine synthetase, encoded by 1240772.3.2796_16.peg.
- Adenylyl-[ThiS protein] + S-sulfanylcysteine-[IscS protein] + NADPH <-> AMP + HS-[IscS protein] + NADP+ + Thiocarboxy-[ThiS protein] in the cytosol. tRNA uracil 4-sulfurtransferase, encoded by 1240772.3.3787_21.peg.
- 1-deoxy-D-xylulose 5-phosphate + Iminoglycine + Thiocarboxy-[ThiS protein] <-> 2-[(2R,5Z)-2-Carboxy-4-methylthiazol-5(2H)-ylidene]ethyl phosphate + 2 H2O + H+ + [ThiS protein] in the cytosol. Thiazole synthase, encoded by 1240772.3.2792.peg.
- ATP + L-cysteine + 1-deoxy-D-xylulose 5-phosphate + L-tyrosine -> 4-Hydroxy-benzyl alcohol + 4-Methyl-5-(2-phosphoethyl)-thiazole + L-alanine + AMP + CO2 + H2O + H+ + Diphosphate in the cytosol. thiazole phosphate synthesis, encoded by BAE61_RS13935 and WP_000144575.1 and (WP_001166230.1 or BAE61_RS13940) and unknown gene and BAE61_RS13945 and unknown gene.

Subsystem: Thiamine metabolism